SRR9222132.asm1 (Gibbons-Lab/2021_microbiome_course_data): Glycine and Serine Metabolism
Organism: an organism or community that the file does not name
11 reactions and 12 genes.
The model file names no subsystems; reactions are grouped by the subsystem or pathway that their identifiers have in BiGG, VMH, KEGG or MetaCyc, so a group may be only a fragment of its pathway.

- Nicotinamide adenine dinucleotide phosphate + D-Serine <=> 2-Aminomalonate semialdehyde + H+ + Nicotinamide adenine dinucleotide phosphate - reduced in the cytosol. D-serine dehydrogenase, encoded by k141_74_137.
- Nicotinamide adenine dinucleotide phosphate + L-Serine <=> 2-Aminomalonate semialdehyde + H+ + Nicotinamide adenine dinucleotide phosphate - reduced in the cytosol. L-serine dehydrogenase (EC 1.1.1.276), encoded by k141_74_137.
- ATP + (R)-Glycerate => D-Glycerate 2-phosphate + ADP + H+ in the cytosol. Glycerate kinase (EC 2.7.1.165, 2.7.1.31), encoded by k141_112_97.
- L-Aspartate 4-semialdehyde + H+ + Nicotinamide adenine dinucleotide - reduced => L-Homoserine + Nicotinamide adenine dinucleotide in the cytosol. Homoserine dehydrogenase  NADH   irreversible (EC 1.1.1.3), encoded by k141_86_68.
- 3-Phospho-D-glycerate + Nicotinamide adenine dinucleotide => 3-Phosphohydroxypyruvate + H+ + Nicotinamide adenine dinucleotide - reduced in the cytosol. Phosphoglycerate dehydrogenase (EC 1.1.1.95), encoded by k141_122_108.
- 3-Phosphohydroxypyruvate + L-Glutamate => 2-Oxoglutarate + O-Phospho-L-serine in the cytosol. Phosphoserine transaminase (EC 2.6.1.52), encoded by k141_122_110.
- H2O + O-Phospho-L-serine => Phosphate + L-Serine in the cytosol. Phosphoserine phosphatase (L-serine) (EC 3.1.3.3), encoded by k141_122_100 or (k141_122_100 and k141_122_27).
- L-Serine + 5,6,7,8-Tetrahydrofolate <=> Glycine + H2O + 5,10-Methylenetetrahydrofolate in the cytosol. Glycine hydroxymethyltransferase, reversible (EC 2.1.2.1), encoded by k141_11_67.
- L-Serine => Ammonium + Pyruvate in the cytosol. L-serine deaminase (EC 4.3.1.15, 4.3.1.17, 4.3.1.19), encoded by k141_70_130 or k141_72_193 or (k141_70_130 and k141_70_131).
- D-Serine => Ammonium + Pyruvate in the cytosol. D-serine deaminase (EC 4.3.1.18), encoded by k141_70_130.
- Nicotinamide adenine dinucleotide + L-Threonine => L-2-Amino-3-oxobutanoate + H+ + Nicotinamide adenine dinucleotide - reduced in the cytosol. L-threonine dehydrogenase (EC 1.1.1.103), encoded by k141_35_51.